One subsystem of iRM588 (SophiaSantos/DesignOptimizationMicrobialCommunities), a genome-scale metabolic model of an organism or community that the file does not name: 14 reactions.
The model file names no subsystems; reactions are grouped by the subsystem or pathway that their identifiers have in BiGG, VMH, KEGG or MetaCyc, so a group may be only a fragment of its pathway.

1. Orotidine-5'-phosphate decarboxylase, EC 4.1.1.23
   orot5p + h → co2 + ump  (cytosol)

2. IMP cyclohydrolase, EC 2.1.2.3, 3.5.4.10
   h2o + imp ⇌ fprica  (cytosol)

3. Phosphoribosylaminoimidazolecarboxamide formyltransferase, EC 2.1.2.3
   aicar + 10fthf ⇌ fprica + thf  (cytosol)

4. Phosphoribosylglycinamide formyltransferase, EC 2.1.2.2
   10fthf + gar ⇌ fgam + h + thf  (cytosol)

5. Phosphoribosylformylglycinamidine synthase, EC 6.3.5.3
   fgam + atp + h2o + gln-L → 2 h + fpram + glu-L + pi + adp  (cytosol)

6. Phosphoribosylaminoimidazole synthase, EC 6.3.3.1
   fpram + atp → h + air + pi + adp  (cytosol)

7. IMP dehydrogenase, EC 1.1.1.205
   nad + h2o + imp → h + xmp + nadh  (cytosol)

8. GMP synthase, EC 6.3.5.2
   atp + xmp + h2o + gln-L → amp + ppi + 2 h + gmp + glu-L  (cytosol)

9. Adenylosuccinate synthase, EC 6.3.4.4
   asp-L + imp + gtp → 2 h + gdp + dcamp + pi  (cytosol)

10. Dihydroorotase, EC 3.5.2.3
   h2o + dhor-S ⇌ h + cbasp  (cytosol)

11. CTP synthase (glutamine), EC 6.3.4.2
   utp + atp + h2o + gln-L → 2 h + ctp + glu-L + pi + adp  (cytosol)

12. Aspartate carbamoyltransferase, EC 2.1.3.2
   asp-L + cbp → h + cbasp + pi  (cytosol)

13. Orotate phosphoribosyltransferase, EC 2.4.2.10
   ppi + orot5p ⇌ orot + prpp  (cytosol)

14. Glutamine phosphoribosyldiphosphate amidotransferase, EC 2.4.2.14
   h2o + gln-L + prpp → ppi + glu-L + pram  (cytosol)

Subsystem: Purine and Pyrimidine Biosynthesis